Pathway: Metabolic pathways - Mycobacterium tuberculosis variant africanum (part 1 of 8)
KEGG pathway maf01100
Organism: Mycobacterium tuberculosis variant africanum (Prokaryotes > Bacteria > Actinomycetota > Mycobacterium)
Genes are placed on KEGG's reference pathway by orthology. The organism may not use every step.
Class: Pathway map

Fatty acid biosynthesis, elongation (module M00083, complete in this genome)
1) Acetyl-[acyl-carrier protein] + Malonyl-[acyl-carrier protein] <=> Acetoacetyl-[acp]. Acetyl-[acyl-carrier protein] + Malonyl-[acyl-carrier protein] <=> Acetoacetyl-[acp] + CO2 + Acyl-carrier protein (R04355, EC 2.3.1.-). Catalysed by fatty acid synthase, bacteria type: fas (MAF_25390).
2) Acetoacetyl-[acp] <=> (3R)-3-Hydroxybutanoyl-[acyl-carrier protein]. (3R)-3-Hydroxybutanoyl-[acyl-carrier protein] + NADP+ <=> Acetoacetyl-[acp] + NADPH + H+ (R04533, EC 1.1.1.100, 2.3.1.-). Catalysed by 3-oxoacyl-[acyl-carrier protein] reductase: fabG4 (MAF_02430), fabG2 (MAF_13740), MAF_35710; fatty acid synthase, bacteria type: fas.
3) (3R)-3-Hydroxybutanoyl-[acyl-carrier protein] <=> But-2-enoyl-[acyl-carrier protein]. (3R)-3-Hydroxybutanoyl-[acyl-carrier protein] <=> But-2-enoyl-[acyl-carrier protein] + H2O (R04428, EC 2.3.1.-). Catalysed by fatty acid synthase, bacteria type: fas.
4) But-2-enoyl-[acyl-carrier protein] <=> Butyryl-[acp]. Butyryl-[acp] + NAD+ <=> But-2-enoyl-[acyl-carrier protein] + NADH + H+ (R04429, EC 2.3.1.-). Catalysed by fatty acid synthase, bacteria type: fas.
5) Butyryl-[acp] + Malonyl-[acyl-carrier protein] <=> 3-Oxohexanoyl-[acp]. Butyryl-[acp] + Malonyl-[acyl-carrier protein] <=> 3-Oxohexanoyl-[acp] + CO2 + Acyl-carrier protein (R04952, EC 2.3.1.-). Catalysed by fatty acid synthase, bacteria type: fas.
6) 3-Oxohexanoyl-[acp] <=> (3R)-3-Hydroxyhexanoyl-[acyl-carrier protein]. (3R)-3-Hydroxyhexanoyl-[acyl-carrier protein] + NADP+ <=> 3-Oxohexanoyl-[acp] + NADPH + H+ (R04953, EC 1.1.1.100, 2.3.1.-). Catalysed by 3-oxoacyl-[acyl-carrier protein] reductase: fabG4, fabG2, MAF_35710; fatty acid synthase, bacteria type: fas.
7) (3R)-3-Hydroxyhexanoyl-[acyl-carrier protein] <=> trans-Hex-2-enoyl-[acp]. (3R)-3-Hydroxyhexanoyl-[acyl-carrier protein] <=> trans-Hex-2-enoyl-[acp] + H2O (R04954, EC 2.3.1.-). Catalysed by fatty acid synthase, bacteria type: fas.
8) trans-Hex-2-enoyl-[acp] <=> Hexanoyl-[acp]. Hexanoyl-[acp] + NAD+ <=> trans-Hex-2-enoyl-[acp] + NADH + H+ (R04955, EC 2.3.1.-). Catalysed by fatty acid synthase, bacteria type: fas.
9) Hexanoyl-[acp] + Malonyl-[acyl-carrier protein] <=> 3-Oxooctanoyl-[acp]. Hexanoyl-[acp] + Malonyl-[acyl-carrier protein] <=> 3-Oxooctanoyl-[acp] + CO2 + Acyl-carrier protein (R04957, EC 2.3.1.-). Catalysed by fatty acid synthase, bacteria type: fas.
10) 3-Oxooctanoyl-[acp] <=> (3R)-3-Hydroxyoctanoyl-[acyl-carrier protein]. (3R)-3-Hydroxyoctanoyl-[acyl-carrier protein] + NADP+ <=> 3-Oxooctanoyl-[acp] + NADPH + H+ (R04536, EC 1.1.1.100, 2.3.1.-). Catalysed by 3-oxoacyl-[acyl-carrier protein] reductase: fabG4, fabG2, MAF_35710; fatty acid synthase, bacteria type: fas.
11) (3R)-3-Hydroxyoctanoyl-[acyl-carrier protein] <=> trans-Oct-2-enoyl-[acp]. (3R)-3-Hydroxyoctanoyl-[acyl-carrier protein] <=> trans-Oct-2-enoyl-[acp] + H2O (R04537, EC 2.3.1.-). Catalysed by fatty acid synthase, bacteria type: fas.
12) trans-Oct-2-enoyl-[acp] <=> Octanoyl-[acp]. Octanoyl-[acp] + NAD+ <=> trans-Oct-2-enoyl-[acp] + NADH + H+ (R04958, EC 2.3.1.-). Catalysed by fatty acid synthase, bacteria type: fas.
13) Octanoyl-[acp] + Malonyl-[acyl-carrier protein] <=> 3-Oxodecanoyl-[acp]. Octanoyl-[acp] + Malonyl-[acyl-carrier protein] <=> 3-Oxodecanoyl-[acp] + CO2 + Acyl-carrier protein (R04960, EC 2.3.1.-). Catalysed by fatty acid synthase, bacteria type: fas.
14) 3-Oxodecanoyl-[acp] <=> (3R)-3-Hydroxydecanoyl-[acyl-carrier protein]. (3R)-3-Hydroxydecanoyl-[acyl-carrier protein] + NADP+ <=> 3-Oxodecanoyl-[acp] + NADPH (R04534, EC 1.1.1.100, 2.3.1.-). Catalysed by 3-oxoacyl-[acyl-carrier protein] reductase: fabG4, fabG2, MAF_35710; fatty acid synthase, bacteria type: fas.
15) (3R)-3-Hydroxydecanoyl-[acyl-carrier protein] <=> trans-Dec-2-enoyl-[acp]. (3R)-3-Hydroxydecanoyl-[acyl-carrier protein] <=> trans-Dec-2-enoyl-[acp] + H2O (R04535, EC 2.3.1.-). Catalysed by fatty acid synthase, bacteria type: fas.
16) trans-Dec-2-enoyl-[acp] <=> Decanoyl-[acp]. Decanoyl-[acp] + NAD+ <=> trans-Dec-2-enoyl-[acp] + NADH + H+ (R04961, EC 2.3.1.-). Catalysed by fatty acid synthase, bacteria type: fas.
17) Decanoyl-[acp] + Malonyl-[acyl-carrier protein] <=> 3-Oxododecanoyl-[acp]. Decanoyl-[acp] + Malonyl-[acyl-carrier protein] <=> 3-Oxododecanoyl-[acp] + CO2 + Acyl-carrier protein (R04963, EC 2.3.1.-). Catalysed by fatty acid synthase, bacteria type: fas.
18) 3-Oxododecanoyl-[acp] <=> (3R)-3-Hydroxydodecanoyl-[acyl-carrier protein]. (3R)-3-Hydroxydodecanoyl-[acyl-carrier protein] + NADP+ <=> 3-Oxododecanoyl-[acp] + NADPH + H+ (R04964, EC 1.1.1.100, 2.3.1.-). Catalysed by 3-oxoacyl-[acyl-carrier protein] reductase: fabG4, fabG2, MAF_35710; fatty acid synthase, bacteria type: fas.
19) (3R)-3-Hydroxydodecanoyl-[acyl-carrier protein] <=> trans-Dodec-2-enoyl-[acp]. (3R)-3-Hydroxydodecanoyl-[acyl-carrier protein] <=> trans-Dodec-2-enoyl-[acp] + H2O (R04965, EC 2.3.1.-). Catalysed by fatty acid synthase, bacteria type: fas.
20) trans-Dodec-2-enoyl-[acp] <=> Dodecanoyl-[acyl-carrier protein]. Dodecanoyl-[acyl-carrier protein] + NAD+ <=> trans-Dodec-2-enoyl-[acp] + NADH + H+ (R04724, EC 2.3.1.-). Catalysed by fatty acid synthase, bacteria type: fas.
21) Dodecanoyl-[acyl-carrier protein] + Malonyl-[acyl-carrier protein] <=> 3-Oxotetradecanoyl-[acp]. Dodecanoyl-[acyl-carrier protein] + Malonyl-[acyl-carrier protein] <=> 3-Oxotetradecanoyl-[acp] + CO2 + Acyl-carrier protein (R04726, EC 2.3.1.-). Catalysed by fatty acid synthase, bacteria type: fas.
22) 3-Oxotetradecanoyl-[acp] <=> (3R)-3-Hydroxytetradecanoyl-[acyl-carrier protein]. (3R)-3-Hydroxytetradecanoyl-[acyl-carrier protein] + NADP+ <=> 3-Oxotetradecanoyl-[acp] + NADPH + H+ (R04566, EC 1.1.1.100, 2.3.1.-). Catalysed by 3-oxoacyl-[acyl-carrier protein] reductase: fabG4, fabG2, MAF_35710; fatty acid synthase, bacteria type: fas.
23) (3R)-3-Hydroxytetradecanoyl-[acyl-carrier protein] <=> trans-Tetradec-2-enoyl-[acp]. (3R)-3-Hydroxytetradecanoyl-[acyl-carrier protein] <=> trans-Tetradec-2-enoyl-[acp] + H2O (R04568, EC 2.3.1.-). Catalysed by fatty acid synthase, bacteria type: fas.
24) trans-Tetradec-2-enoyl-[acp] <=> Tetradecanoyl-[acp]. Tetradecanoyl-[acp] + NAD+ <=> trans-Tetradec-2-enoyl-[acp] + NADH + H+ (R04966, EC 2.3.1.-). Catalysed by fatty acid synthase, bacteria type: fas.
25) Tetradecanoyl-[acp] + Malonyl-[acyl-carrier protein] <=> 3-Oxohexadecanoyl-[acp]. Tetradecanoyl-[acp] + Malonyl-[acyl-carrier protein] <=> 3-Oxohexadecanoyl-[acp] + CO2 + Acyl-carrier protein (R04968, EC 2.3.1.-). Catalysed by fatty acid synthase, bacteria type: fas.
26) 3-Oxohexadecanoyl-[acp] <=> (3R)-3-Hydroxypalmitoyl-[acyl-carrier protein]. (3R)-3-Hydroxypalmitoyl-[acyl-carrier protein] + NADP+ <=> 3-Oxohexadecanoyl-[acp] + NADPH + H+ (R04543, EC 1.1.1.100, 2.3.1.-). Catalysed by 3-oxoacyl-[acyl-carrier protein] reductase: fabG4, fabG2, MAF_35710; fatty acid synthase, bacteria type: fas.
27) (3R)-3-Hydroxypalmitoyl-[acyl-carrier protein] <=> trans-Hexadec-2-enoyl-[acp]. (3R)-3-Hydroxypalmitoyl-[acyl-carrier protein] <=> trans-Hexadec-2-enoyl-[acp] + H2O (R04544, EC 2.3.1.-). Catalysed by fatty acid synthase, bacteria type: fas.
28) trans-Hexadec-2-enoyl-[acp] <=> Hexadecanoyl-[acp]. Hexadecanoyl-[acp] + NAD+ <=> trans-Hexadec-2-enoyl-[acp] + NADH + H+ (R04969, EC 2.3.1.-). Catalysed by fatty acid synthase, bacteria type: fas.

beta-Oxidation (module M00087, complete in this genome)
1) Palmitoyl-CoA <=> trans-Hexadec-2-enoyl-CoA. Palmitoyl-CoA + FAD <=> trans-Hexadec-2-enoyl-CoA + FADH2 (R01279, EC 1.3.8.7, 1.3.8.8). Catalysed by acyl-CoA dehydrogenase: fadE1 (MAF_01310), fadE2 (MAF_01540), fadE4 (MAF_02310), fadE13 (MAF_09840), fadE23 (MAF_31480); long-chain-acyl-CoA dehydrogenase: fadE20 (MAF_27280).
2) trans-Hexadec-2-enoyl-CoA <=> (S)-3-Hydroxyhexadecanoyl-CoA. (S)-3-Hydroxyhexadecanoyl-CoA <=> trans-Hexadec-2-enoyl-CoA + H2O (R04738, EC 4.2.1.17). Catalysed by enoyl-CoA hydratase: echA8 (MAF_10830), echA12 (MAF_14940), echA13 (MAF_19580), echA14 (MAF_25010), echA17 (MAF_30460), echA20 (MAF_35620); 3-hydroxyacyl-CoA dehydrogenase / enoyl-CoA hydratase / 3-hydroxybutyryl-CoA epimerase: fadB (MAF_08690).
3) (S)-3-Hydroxyhexadecanoyl-CoA <=> 3-Oxopalmitoyl-CoA. (S)-3-Hydroxyhexadecanoyl-CoA + NAD+ <=> 3-Oxopalmitoyl-CoA + NADH + H+ (R04737, EC 1.1.1.35). Catalysed by 3-hydroxyacyl-CoA dehydrogenase / enoyl-CoA hydratase / 3-hydroxybutyryl-CoA epimerase: fadB.
4) 3-Oxopalmitoyl-CoA <=> Tetradecanoyl-CoA + Acetyl-CoA. Tetradecanoyl-CoA + Acetyl-CoA <=> CoA + 3-Oxopalmitoyl-CoA (R03991, EC 2.3.1.16). Catalysed by acetyl-CoA acyltransferase: fadA5 (MAF_35580), fadA6 (MAF_35680), ltp1 (MAF_27950).
5) Tetradecanoyl-CoA <=> trans-Tetradec-2-enoyl-CoA. Tetradecanoyl-CoA + FAD <=> trans-Tetradec-2-enoyl-CoA + FADH2 (R03990, EC 1.3.8.7, 1.3.8.8). Catalysed by acyl-CoA dehydrogenase: fadE1, fadE2, fadE4, fadE13, fadE23; long-chain-acyl-CoA dehydrogenase: fadE20.
6) trans-Tetradec-2-enoyl-CoA <=> (S)-3-Hydroxytetradecanoyl-CoA. (S)-3-Hydroxytetradecanoyl-CoA <=> trans-Tetradec-2-enoyl-CoA + H2O (R04740, EC 4.2.1.17). Catalysed by enoyl-CoA hydratase: echA8, echA12, echA13, echA14, echA17, echA20; 3-hydroxyacyl-CoA dehydrogenase / enoyl-CoA hydratase / 3-hydroxybutyryl-CoA epimerase: fadB.
7) (S)-3-Hydroxytetradecanoyl-CoA <=> 3-Oxotetradecanoyl-CoA. (S)-3-Hydroxytetradecanoyl-CoA + NAD+ <=> 3-Oxotetradecanoyl-CoA + NADH (R04739, EC 1.1.1.35). Catalysed by 3-hydroxyacyl-CoA dehydrogenase / enoyl-CoA hydratase / 3-hydroxybutyryl-CoA epimerase: fadB.
8) 3-Oxotetradecanoyl-CoA <=> Lauroyl-CoA + Acetyl-CoA. Lauroyl-CoA + Acetyl-CoA <=> CoA + 3-Oxotetradecanoyl-CoA (R03858, EC 2.3.1.16). Catalysed by acetyl-CoA acyltransferase: fadA5, fadA6, ltp1.
9) Lauroyl-CoA <=> 2-trans-Dodecenoyl-CoA. Lauroyl-CoA + FAD <=> 2-trans-Dodecenoyl-CoA + FADH2 (R03857, EC 1.3.8.7, 1.3.8.8). Catalysed by acyl-CoA dehydrogenase: fadE1, fadE2, fadE4, fadE13, fadE23; long-chain-acyl-CoA dehydrogenase: fadE20.
10) 2-trans-Dodecenoyl-CoA <=> (S)-3-Hydroxydodecanoyl-CoA. (S)-3-Hydroxydodecanoyl-CoA <=> 2-trans-Dodecenoyl-CoA + H2O (R04170, EC 4.2.1.17). Catalysed by enoyl-CoA hydratase: echA8, echA12, echA13, echA14, echA17, echA20; 3-hydroxyacyl-CoA dehydrogenase / enoyl-CoA hydratase / 3-hydroxybutyryl-CoA epimerase: fadB.
11) (S)-3-Hydroxydodecanoyl-CoA <=> 3-Oxododecanoyl-CoA. (S)-3-Hydroxydodecanoyl-CoA + NAD+ <=> 3-Oxododecanoyl-CoA + NADH + H+ (R04741, EC 1.1.1.35). Catalysed by 3-hydroxyacyl-CoA dehydrogenase / enoyl-CoA hydratase / 3-hydroxybutyryl-CoA epimerase: fadB.
12) 3-Oxododecanoyl-CoA <=> Decanoyl-CoA + Acetyl-CoA. Decanoyl-CoA + Acetyl-CoA <=> CoA + 3-Oxododecanoyl-CoA (R04742, EC 2.3.1.16). Catalysed by acetyl-CoA acyltransferase: fadA5, fadA6, ltp1.
13) Decanoyl-CoA <=> trans-Dec-2-enoyl-CoA. Decanoyl-CoA + FAD <=> trans-Dec-2-enoyl-CoA + FADH2 (R04754, EC 1.3.8.7, 1.3.8.8). Catalysed by acyl-CoA dehydrogenase: fadE1, fadE2, fadE4, fadE13, fadE23; long-chain-acyl-CoA dehydrogenase: fadE20.
14) trans-Dec-2-enoyl-CoA <=> (S)-Hydroxydecanoyl-CoA. (S)-Hydroxydecanoyl-CoA <=> trans-Dec-2-enoyl-CoA + H2O (R04744, EC 4.2.1.17). Catalysed by enoyl-CoA hydratase: echA8, echA12, echA13, echA14, echA17, echA20; 3-hydroxyacyl-CoA dehydrogenase / enoyl-CoA hydratase / 3-hydroxybutyryl-CoA epimerase: fadB.
15) (S)-Hydroxydecanoyl-CoA <=> 3-Oxodecanoyl-CoA. Reaction R04743. No gene is listed for this step.
16) 3-Oxodecanoyl-CoA <=> Octanoyl-CoA + Acetyl-CoA. Octanoyl-CoA + Acetyl-CoA <=> CoA + 3-Oxodecanoyl-CoA (R03778, EC 2.3.1.16). Catalysed by acetyl-CoA acyltransferase: fadA5, fadA6, ltp1.
17) Octanoyl-CoA <=> trans-Oct-2-enoyl-CoA. Octanoyl-CoA + FAD <=> trans-Oct-2-enoyl-CoA + FADH2 (R03777, EC 1.3.8.7, 1.3.8.8). Catalysed by acyl-CoA dehydrogenase: fadE1, fadE2, fadE4, fadE13, fadE23; long-chain-acyl-CoA dehydrogenase: fadE20.
18) trans-Oct-2-enoyl-CoA <=> (S)-3-Hydroxyoctanoyl-CoA. (S)-3-Hydroxyoctanoyl-CoA <=> trans-Oct-2-enoyl-CoA + H2O (R04746, EC 4.2.1.17). Catalysed by enoyl-CoA hydratase: echA8, echA12, echA13, echA14, echA17, echA20; 3-hydroxyacyl-CoA dehydrogenase / enoyl-CoA hydratase / 3-hydroxybutyryl-CoA epimerase: fadB.
19) (S)-3-Hydroxyoctanoyl-CoA <=> 3-Oxooctanoyl-CoA. (S)-3-Hydroxyoctanoyl-CoA + NAD+ <=> 3-Oxooctanoyl-CoA + NADH + H+ (R04745, EC 1.1.1.35). Catalysed by 3-hydroxyacyl-CoA dehydrogenase / enoyl-CoA hydratase / 3-hydroxybutyryl-CoA epimerase: fadB.
20) 3-Oxooctanoyl-CoA <=> Hexanoyl-CoA + Acetyl-CoA. Hexanoyl-CoA + Acetyl-CoA <=> CoA + 3-Oxooctanoyl-CoA (R04747, EC 2.3.1.16). Catalysed by acetyl-CoA acyltransferase: fadA5, fadA6, ltp1.
21) Hexanoyl-CoA <=> trans-Hex-2-enoyl-CoA. Hexanoyl-CoA + FAD <=> trans-Hex-2-enoyl-CoA + FADH2 (R04751, EC 1.3.8.7, 1.3.8.8). Catalysed by acyl-CoA dehydrogenase: fadE1, fadE2, fadE4, fadE13, fadE23; long-chain-acyl-CoA dehydrogenase: fadE20.
22) trans-Hex-2-enoyl-CoA <=> (S)-Hydroxyhexanoyl-CoA. (S)-Hydroxyhexanoyl-CoA <=> trans-Hex-2-enoyl-CoA + H2O (R04749, EC 4.2.1.17). Catalysed by enoyl-CoA hydratase: echA8, echA12, echA13, echA14, echA17, echA20; 3-hydroxyacyl-CoA dehydrogenase / enoyl-CoA hydratase / 3-hydroxybutyryl-CoA epimerase: fadB.
23) (S)-Hydroxyhexanoyl-CoA <=> 3-Oxohexanoyl-CoA. (S)-Hydroxyhexanoyl-CoA + NAD+ <=> 3-Oxohexanoyl-CoA + NADH + H+ (R04748, EC 1.1.1.35). Catalysed by 3-hydroxyacyl-CoA dehydrogenase / enoyl-CoA hydratase / 3-hydroxybutyryl-CoA epimerase: fadB.
24) 3-Oxohexanoyl-CoA <=> Butanoyl-CoA + Acetyl-CoA. Acetyl-CoA + Butanoyl-CoA <=> CoA + 3-Oxohexanoyl-CoA (R01177, EC 2.3.1.16, 2.3.1.9). Catalysed by acetyl-CoA C-acetyltransferase: fadA2 (MAF_02440), fadA (MAF_08680), MAF_09230, fadA3 (MAF_10870), fadA4 (MAF_13470), MAF_18890, ltp3 (MAF_35350), fadA5, fadA6; acetyl-CoA acyltransferase: fadA5, fadA6, ltp1.
25) Butanoyl-CoA <=> Crotonoyl-CoA. Butanoyl-CoA + FAD <=> FADH2 + Crotonoyl-CoA (R01175, EC 1.3.8.7). Catalysed by acyl-CoA dehydrogenase: fadE1, fadE2, fadE4, fadE13, fadE23.
26) Crotonoyl-CoA <=> (S)-3-Hydroxybutanoyl-CoA. (S)-3-Hydroxybutanoyl-CoA <=> Crotonoyl-CoA + H2O (R03026, EC 4.2.1.17). Catalysed by enoyl-CoA hydratase: echA8, echA12, echA13, echA14, echA17, echA20; 3-hydroxyacyl-CoA dehydrogenase / enoyl-CoA hydratase / 3-hydroxybutyryl-CoA epimerase: fadB.
27) (S)-3-Hydroxybutanoyl-CoA <=> Acetoacetyl-CoA. (S)-3-Hydroxybutanoyl-CoA + NAD+ <=> Acetoacetyl-CoA + NADH + H+ (R01975, EC 1.1.1.35). Catalysed by 3-hydroxyacyl-CoA dehydrogenase / enoyl-CoA hydratase / 3-hydroxybutyryl-CoA epimerase: fadB.
28) Acetoacetyl-CoA <=> Acetyl-CoA. 2 Acetyl-CoA <=> CoA + Acetoacetyl-CoA (R00238, EC 2.3.1.16, 2.3.1.9). Catalysed by acetyl-CoA C-acetyltransferase: fadA2, fadA, MAF_09230, fadA3, fadA4, MAF_18890, ltp3, fadA5, fadA6; acetyl-CoA acyltransferase: fadA5, fadA6, ltp1.

Meromycolic acid biosynthesis, initiation and elongation FAS II (KasA and KasB) (module M00886, complete in this genome)
1) Acetyl-CoA <=> Malonyl-CoA. ATP + Acetyl-CoA + HCO3- <=> ADP + Orthophosphate + Malonyl-CoA (R00742, EC 6.4.1.2). Catalysed by acetyl-CoA carboxylase carboxyl transferase subunit alpha: accD3 (MAF_09130); acetyl-CoA carboxylase biotin carboxyl carrier protein: TB7.3 (MAF_32300); acetyl-CoA/propionyl-CoA/long-chain acyl-CoA carboxylase, biotin carboxylase, biotin carboxyl carrier protein: accA3 (MAF_32960); acetyl-CoA/propionyl-CoA carboxylase carboxyl transferase subunit: accD6 (MAF_22580).
2) Malonyl-CoA + Acyl-carrier protein <=> Malonyl-[acyl-carrier protein]. Malonyl-CoA + Acyl-carrier protein <=> CoA + Malonyl-[acyl-carrier protein] (R01626, EC 2.3.1.39, 2.3.1.-). Catalysed by [acyl-carrier-protein] S-malonyltransferase: fabD2 (MAF_06580), fabD (MAF_22540); fatty acid synthase, bacteria type: fas.
3) Long-chain acyl-CoA + Malonyl-[acyl-carrier protein] => Long-chain 3-oxoacyl-[acyl-carrier protein]. Long-chain acyl-CoA + Malonyl-[acyl-carrier protein] <=> Long-chain 3-oxoacyl-[acyl-carrier protein] + CoA + CO2 (R13257, EC 2.3.1.301). Catalysed by mycobacterial beta-ketoacyl-[acyl-carrier protein] synthase III: fabH (MAF_05400).
4) From the product of step 2: Long-chain acyl-[acyl-carrier protein] + Malonyl-[acyl-carrier protein] => Long-chain 3-oxoacyl-[acyl-carrier protein]. Long-chain acyl-[acyl-carrier protein] + Malonyl-[acyl-carrier protein] <=> Long-chain 3-oxoacyl-[acyl-carrier protein] + CO2 + Acyl-carrier protein (R13258, EC 2.3.1.293). Catalysed by meromycolic acid 3-oxoacyl-[acyl-carrier protein] synthase I: kasA (MAF_22560).
5) Long-chain 3-oxoacyl-[acyl-carrier protein] => Long-chain (3R)-3-hydroxyacyl-[acyl-carrier protein]. Long-chain (3R)-3-hydroxyacyl-[acyl-carrier protein] + NADP+ <=> Long-chain 3-oxoacyl-[acyl-carrier protein] + NADPH + H+ (R13259, EC 1.1.1.-). Catalysed by meromycolic acid 3-oxoacyl-[acyl-carrier protein] reductase: fabG1 (MAF_15060).
6) Long-chain (3R)-3-hydroxyacyl-[acyl-carrier protein] => Long-chain trans-2-enoyl-[acyl-carrier protein]. Long-chain (3R)-3-hydroxyacyl-[acyl-carrier protein] <=> Long-chain trans-2-enoyl-[acyl-carrier protein] + H2O (R13260, EC 4.2.1.-). Catalysed by meromycolic acid (3R)-3-hydroxyacyl-[acyl-carrier protein] dehydratase HadA: MAF_06440; meromycolic acid (3R)-3-hydroxyacyl-[acyl-carrier protein] dehydratase HadB: MAF_06450.
7) Long-chain trans-2-enoyl-[acyl-carrier protein] => Long-chain acyl-[acyl-carrier protein]. Long-chain acyl-[acyl-carrier protein] + NAD+ <=> Long-chain trans-2-enoyl-[acyl-carrier protein] + NADH + H+ (R13261, EC 1.3.1.118). Catalysed by meromycolic acid enoyl-[acyl-carrier protein] reductase: inhA (MAF_15070).
8) From the product of step 2: Very-long-chain acyl-[acyl-carrier protein] + Malonyl-[acyl-carrier protein] => Very-long-chain 3-oxoacyl-[acyl-carrier protein]. Very-long-chain acyl-[acyl-carrier protein] + Malonyl-[acyl-carrier protein] <=> Very-long-chain 3-oxoacyl-[acyl-carrier protein] + CO2 + Acyl-carrier protein (R13262, EC 2.3.1.293). Catalysed by meromycolic acid 3-oxoacyl-[acyl-carrier protein] synthase I: kasA.
9) Very-long-chain 3-oxoacyl-[acyl-carrier protein] => Very-long-chain (3R)-3-hydroxyacyl-[acyl-carrier protein]. Very-long-chain (3R)-3-hydroxyacyl-[acyl-carrier protein] + NADP+ <=> Very-long-chain 3-oxoacyl-[acyl-carrier protein] + NADPH + H+ (R13263, EC 1.1.1.-). Catalysed by meromycolic acid 3-oxoacyl-[acyl-carrier protein] reductase: fabG1.
10) Very-long-chain (3R)-3-hydroxyacyl-[acyl-carrier protein] => Very-long-chain trans-2-enoyl-[acyl-carrier protein]. Very-long-chain (3R)-3-hydroxyacyl-[acyl-carrier protein] <=> Very-long-chain trans-2-enoyl-[acyl-carrier protein] + H2O (R13264, EC 4.2.1.-). Catalysed by meromycolic acid (3R)-3-hydroxyacyl-[acyl-carrier protein] dehydratase HadA: MAF_06440; meromycolic acid (3R)-3-hydroxyacyl-[acyl-carrier protein] dehydratase HadB: MAF_06450.
11) Very-long-chain trans-2-enoyl-[acyl-carrier protein] => Very-long-chain acyl-[acyl-carrier protein]. Very-long-chain acyl-[acyl-carrier protein] + NAD+ <=> Very-long-chain trans-2-enoyl-[acyl-carrier protein] + NADH + H+ (R13265, EC 1.3.1.118). Catalysed by meromycolic acid enoyl-[acyl-carrier protein] reductase: inhA.
12) From the product of step 2: Ultra-long-chain mono-unsaturated acyl-[acyl-carrier protein] + Malonyl-[acyl-carrier protein] <=> Ultra-long-chain mono-unsaturated 3-oxo-fatty acyl-[acyl-carrier protein]. Ultra-long-chain mono-unsaturated acyl-[acyl-carrier protein] + Malonyl-[acyl-carrier protein] <=> Ultra-long-chain mono-unsaturated 3-oxo-fatty acyl-[acyl-carrier protein] + CO2 + Acyl-carrier protein (R13266, EC 2.3.1.293). Catalysed by meromycolic acid 3-oxoacyl-[acyl-carrier protein] synthase I: kasA.
13) Ultra-long-chain mono-unsaturated 3-oxo-fatty acyl-[acyl-carrier protein] <=> Ultra-long-chain mono-unsaturated (3R)-3-hydroxyacyl-[acyl-carrier protein]. Ultra-long-chain mono-unsaturated (3R)-3-hydroxyacyl-[acyl-carrier protein] + NADP+ <=> Ultra-long-chain mono-unsaturated 3-oxo-fatty acyl-[acyl-carrier protein] + NADPH + H+ (R13267, EC 1.1.1.-). Catalysed by meromycolic acid 3-oxoacyl-[acyl-carrier protein] reductase: fabG1.
14) Ultra-long-chain mono-unsaturated (3R)-3-hydroxyacyl-[acyl-carrier protein] <=> Ultra-long-chain mono-unsaturated trans-2-enoyl-[acyl-carrier protein]. Ultra-long-chain mono-unsaturated (3R)-3-hydroxyacyl-[acyl-carrier protein] <=> Ultra-long-chain mono-unsaturated trans-2-enoyl-[acyl-carrier protein] + H2O (R13268, EC 4.2.1.-). Catalysed by meromycolic acid (3R)-3-hydroxyacyl-[acyl-carrier protein] dehydratase HadA: MAF_06440; meromycolic acid (3R)-3-hydroxyacyl-[acyl-carrier protein] dehydratase HadB: MAF_06450.
15) Ultra-long-chain mono-unsaturated trans-2-enoyl-[acyl-carrier protein] <=> Ultra-long-chain mono-unsaturated acyl-[acyl-carrier protein]. Ultra-long-chain mono-unsaturated acyl-[acyl-carrier protein] + NAD+ <=> Ultra-long-chain mono-unsaturated trans-2-enoyl-[acyl-carrier protein] + NADH + H+ (R13269, EC 1.3.1.118). Catalysed by meromycolic acid enoyl-[acyl-carrier protein] reductase: inhA.
16) From the product of step 2: Ultra-long-chain di-unsaturated acyl-[acyl-carrier protein] + Malonyl-[acyl-carrier protein] <=> Ultra-long-chain di-unsaturated 3-oxo-fatty acyl-[acyl-carrier protein]. Ultra-long-chain di-unsaturated acyl-[acyl-carrier protein] + Malonyl-[acyl-carrier protein] <=> Ultra-long-chain di-unsaturated 3-oxo-fatty acyl-[acyl-carrier protein] + CO2 + Acyl-carrier protein (R13270, EC 2.3.1.294). Catalysed by meromycolic acid 3-oxoacyl-[acyl-carrier protein] synthase II: kasB (MAF_22570).
17) Ultra-long-chain di-unsaturated 3-oxo-fatty acyl-[acyl-carrier protein] <=> Ultra-long-chain di-unsaturated (3R)-3-hydroxyacyl-[acyl-carrier protein]. Ultra-long-chain di-unsaturated (3R)-3-hydroxyacyl-[acyl-carrier protein] + NADP+ <=> Ultra-long-chain di-unsaturated 3-oxo-fatty acyl-[acyl-carrier protein] + NADPH + H+ (R13271, EC 1.1.1.-). Catalysed by meromycolic acid 3-oxoacyl-[acyl-carrier protein] reductase: fabG1.
18) Ultra-long-chain di-unsaturated (3R)-3-hydroxyacyl-[acyl-carrier protein] <=> Ultra-long-chain di-unsaturated trans-2-enoyl-[acyl-carrier protein]. Ultra-long-chain di-unsaturated (3R)-3-hydroxyacyl-[acyl-carrier protein] <=> Ultra-long-chain di-unsaturated trans-2-enoyl-[acyl-carrier protein] + H2O (R13272, EC 4.2.1.-). Catalysed by meromycolic acid (3R)-3-hydroxyacyl-[acyl-carrier protein] dehydratase HadB: MAF_06450; meromycolic acid (3R)-3-hydroxyacyl-[acyl-carrier protein] dehydratase HadC: MAF_06460; meromycolic acid (3R)-3-hydroxyacyl-[acyl-carrier protein] dehydratase HadD: MAF_05110.
19) Ultra-long-chain di-unsaturated trans-2-enoyl-[acyl-carrier protein] <=> Ultra-long-chain di-unsaturated acyl-[acyl-carrier protein]. Ultra-long-chain di-unsaturated acyl-[acyl-carrier protein] + NAD+ <=> Ultra-long-chain di-unsaturated trans-2-enoyl-[acyl-carrier protein] + NADH + H+ (R13273, EC 1.3.1.118). Catalysed by meromycolic acid enoyl-[acyl-carrier protein] reductase: inhA.

Citrate cycle (TCA cycle, Krebs cycle) (module M00009, complete in this genome)
1) Acetyl-CoA + Oxaloacetate <=> Citrate. Citrate + CoA <=> Acetyl-CoA + H2O + Oxaloacetate (R00351, EC 2.3.3.1, 2.3.3.5). Catalysed by citrate synthase: citA (MAF_08980), gltA2 (MAF_09050), gltA1 (MAF_11470).
2) Citrate <=> Isocitrate. Citrate <=> cis-Aconitate + H2O (R01325, EC 4.2.1.3). Catalysed by aconitate hydratase: acn (MAF_14980). Then: Isocitrate <=> cis-Aconitate + H2O (R01900, EC 4.2.1.3). Catalysed by aconitate hydratase: acn. Alternatively: Citrate <=> Isocitrate (R01324, EC 4.2.1.3). Catalysed by aconitate hydratase: acn.
3) Isocitrate <=> 2-Oxoglutarate. Isocitrate + NADP+ <=> Oxalosuccinate + NADPH + H+ (R01899, EC 1.1.1.42). Catalysed by isocitrate dehydrogenase: icd2 (MAF_00660), icd1 (MAF_33550). Then: Oxalosuccinate <=> 2-Oxoglutarate + CO2 (R00268, EC 1.1.1.42). Catalysed by isocitrate dehydrogenase: icd2, icd1. Alternatively: Isocitrate + NADP+ <=> 2-Oxoglutarate + CO2 + NADPH + H+ (R00267, EC 1.1.1.42). Catalysed by isocitrate dehydrogenase: icd2, icd1.
4) 2-Oxoglutarate + Enzyme N6-(lipoyl)lysine => [Dihydrolipoyllysine-residue succinyltransferase] S-succinyldihydrolipoyllysine. 2-Oxoglutarate + Thiamin diphosphate <=> 3-Carboxy-1-hydroxypropyl-ThPP + CO2 (R00621, EC 1.2.4.2). Catalysed by multifunctional 2-oxoglutarate metabolism enzyme: sucA (MAF_12670). Then: 3-Carboxy-1-hydroxypropyl-ThPP + Enzyme N6-(lipoyl)lysine <=> [Dihydrolipoyllysine-residue succinyltransferase] S-succinyldihydrolipoyllysine + Thiamin diphosphate (R03316, EC 1.2.4.2). Catalysed by multifunctional 2-oxoglutarate metabolism enzyme: sucA. Alternatively: 2-Oxoglutarate + Enzyme N6-(lipoyl)lysine <=> [Dihydrolipoyllysine-residue succinyltransferase] S-succinyldihydrolipoyllysine + CO2 (R01700, EC 1.2.4.2). Catalysed by multifunctional 2-oxoglutarate metabolism enzyme: sucA.
5) [Dihydrolipoyllysine-residue succinyltransferase] S-succinyldihydrolipoyllysine => Succinyl-CoA + Enzyme N6-(dihydrolipoyl)lysine. Succinyl-CoA + Enzyme N6-(dihydrolipoyl)lysine <=> CoA + [Dihydrolipoyllysine-residue succinyltransferase] S-succinyldihydrolipoyllysine (R02570, EC 2.3.1.61). Catalysed by multifunctional 2-oxoglutarate metabolism enzyme: sucA.
6) Enzyme N6-(dihydrolipoyl)lysine <=> Enzyme N6-(lipoyl)lysine. Enzyme N6-(dihydrolipoyl)lysine + NAD+ <=> Enzyme N6-(lipoyl)lysine + NADH + H+ (R07618, EC 1.8.1.4). Catalysed by dihydrolipoyl dehydrogenase: lpd (MAF_04650).
* Alternative to steps 4-5: 2-Oxoglutarate <=> Succinyl-CoA. 2 Reduced ferredoxin + Succinyl-CoA + CO2 + 2 H+ <=> 2 Oxidized ferredoxin + 2-Oxoglutarate + CoA (R01197, EC 1.2.7.11, 1.2.7.3). Catalysed by 2-oxoglutarate/2-oxoacid ferredoxin oxidoreductase subunit alpha: MAF_24720; 2-oxoglutarate/2-oxoacid ferredoxin oxidoreductase subunit beta: MAF_24710.
7) Succinyl-CoA <=> Succinate. ATP + Succinate + CoA <=> ADP + Orthophosphate + Succinyl-CoA (R00405, EC 6.2.1.5). Catalysed by succinyl-CoA synthetase alpha subunit: sucD (MAF_09610); succinyl-CoA synthetase beta subunit: sucC (MAF_09600).
8) Succinate <=> Fumarate. Quinone + Succinate <=> Hydroquinone + Fumarate (R02164, EC 1.3.5.1). Catalysed by succinate dehydrogenase flavoprotein subunit: MAF_02490, sdhA (MAF_33300); succinate dehydrogenase iron-sulfur subunit: MAF_02480, sdhB (MAF_33310); succinate dehydrogenase cytochrome b subunit: sdhC (MAF_33280); succinate dehydrogenase membrane anchor subunit: sdhD (MAF_33290); succinate dehydrogenase flavoprotein subunit: frdA (MAF_15780); succinate dehydrogenase iron-sulfur subunit: frdB (MAF_15790); succinate dehydrogenase subunit C: frdC (MAF_15800); succinate dehydrogenase subunit D: frdD (MAF_15810).
9) Fumarate <=> (S)-Malate. (S)-Malate <=> Fumarate + H2O (R01082, EC 4.2.1.2). Catalysed by fumarate hydratase, class II: fum (MAF_11130).
10) (S)-Malate <=> Oxaloacetate. (S)-Malate + NAD+ <=> Oxaloacetate + NADH + H+ (R00342, EC 1.1.1.37). Catalysed by malate dehydrogenase: mdh (MAF_12590). Alternatively: (S)-Malate + Quinone <=> Oxaloacetate + Hydroquinone (R00361, EC 1.1.5.4). Catalysed by malate dehydrogenase (quinone): mqo (MAF_28570).

De novo purine biosynthesis, PRPP + glutamine => IMP (module M00048, complete in this genome)
1) 5-Phospho-alpha-D-ribose 1-diphosphate + L-Glutamine <=> 5-Phosphoribosylamine. 5-Phosphoribosylamine + Diphosphate + L-Glutamate <=> L-Glutamine + 5-Phospho-alpha-D-ribose 1-diphosphate + H2O (R01072, EC 2.4.2.14). Catalysed by amidophosphoribosyltransferase: purF (MAF_08180).
2) 5-Phosphoribosylamine <=> 5'-Phosphoribosylglycinamide. ATP + 5-Phosphoribosylamine + Glycine <=> ADP + Orthophosphate + 5'-Phosphoribosylglycinamide (R04144, EC 6.3.4.13). Catalysed by phosphoribosylamine---glycine ligase: purD (MAF_07840).
3) 5'-Phosphoribosylglycinamide <=> 5'-Phosphoribosyl-N-formylglycinamide. 10-Formyltetrahydrofolate + 5'-Phosphoribosylglycinamide <=> Tetrahydrofolate + 5'-Phosphoribosyl-N-formylglycinamide (R04325, EC 2.1.2.2). Catalysed by phosphoribosylglycinamide formyltransferase 1: purN (MAF_09650). Alternatively: Formate + ATP + 5'-Phosphoribosylglycinamide <=> ADP + Orthophosphate + 5'-Phosphoribosyl-N-formylglycinamide (R06974, EC 6.3.1.21). Catalysed by phosphoribosylglycinamide formyltransferase 2: purT (MAF_03910).
